blankName (saracardoso/Metabolic_Models): N-glycan metabolism
Organism: Homo sapiens
84 reactions and 69 genes.

1. MAR07274, EC 2.4.1.258
   dolichyl-phosphate-D-mannose + G00006 => dolichyl-phosphate + G10595 + H+  (endoplasmic reticulum)
   Genes: ALG3
   KEGG R06258; MetaNetX MNXR110092

2. MAR07261, EC 2.4.1.256
   dolichyl-phosphate + H2O => dolichol + Pi  (endoplasmic reticulum)
   Genes: ALG10
   KEGG R04861; MetaNetX MNXR109172, MNXR97724

3. Dolichol Diffusion, Human (Uterus) (MAR00333), EC 3.6.1.43
   dolichol [endoplasmic reticulum] <=> dolichol [cytosol]
   MetaNetX MNXR97704

4. MAR07263, EC 2.7.1.108
   CTP + dolichol => CDP + dolichyl-phosphate + H+  (cytosol)
   Genes: DOLK
   KEGG R01018; MetaNetX MNXR106791

5. MAR07264, EC 2.7.8.15
   dolichyl-phosphate + UDP-N-acetylglucosamine => N-acetyl-D-glucosaminyldiphosphodolichol + UMP  (cytosol)
   Genes: DPAGT1
   KEGG R05969; MetaNetX MNXR106786

6. MAR07265, EC 2.4.1.141
   N-acetyl-D-glucosaminyldiphosphodolichol + UDP-N-acetylglucosamine => H+ + N,N-chitobiosyldiphosphodolichol + UDP  (cytosol)
   Genes: ALG13 or ALG14
   KEGG R05970; MetaNetX MNXR100208

7. MAR07266, EC 2.4.1.142
   GDP-mannose + N,N-chitobiosyldiphosphodolichol => beta-D-mannosyldiacetylchitobiosyldiphosphodolichol + GDP + H+  (cytosol)
   Genes: ALG1
   KEGG R05972; MetaNetX MNXR108930

8. MAR07267, EC 2.4.1.132
   beta-D-mannosyldiacetylchitobiosyldiphosphodolichol + GDP-mannose => alpha-D-mannosyl-beta-D-mannosyl-diacetylchitobiosyldiphosphodolichol + GDP + H+  (cytosol)
   Genes: ALG2
   KEGG R05002; MetaNetX MNXR109280

9. MAR07268, EC 2.4.1.257
   alpha-D-mannosyl-beta-D-mannosyl-diacetylchitobiosyldiphosphodolichol + GDP-mannose => G00005 + GDP + H+  (cytosol)
   Genes: ALG2
   KEGG R06238; MetaNetX MNXR110084

10. MAR07269, EC 2.4.1.131
   G00005 + GDP-mannose => G10526 + GDP + H+  (cytosol)
   Genes: ALG11
   KEGG R06127; MetaNetX MNXR110030

11. MAR07270, EC 2.4.1.131
   G10526 + GDP-mannose => G00006 + GDP + H+  (cytosol)
   Genes: ALG11
   KEGG R06128; MetaNetX MNXR110031

12. MAR07271, EC 2.4.1.83
   dolichyl-phosphate + GDP-mannose => dolichyl-phosphate-D-mannose + GDP  (cytosol)
   Genes: (DPM1 and DPM2 and DPM3) or ALG12
   KEGG R01009; MetaNetX MNXR106788

13. UDPglucose:Dolichyl-Phosphate Beta-D-Glucosyltransferase (Liver) (MAR01818), EC 2.4.1.117
   dolichyl-phosphate + UDP-glucose => UDP + dolichyl-D-glucosyl-phosphate  (cytosol)
   Genes: ALG5
   Evidence: PMID 8280060
   MetaNetX MNXR105050

14. Dolichyl Beta-D-Glucosyl Phosphate Flippase (Liver) (MAR00316)
   dolichyl-D-glucosyl-phosphate [cytosol] => dolichyl-D-glucosyl-phosphate [endoplasmic reticulum]
   Evidence: PMID 12137737
   MetaNetX MNXR97697

15. MAR07279, EC 2.4.1.267
   dolichyl-D-glucosyl-phosphate + G00007 => dolichyl-phosphate + G10598 + H+  (endoplasmic reticulum)
   Genes: ALG6
   KEGG R06262; MetaNetX MNXR110096

16. MAR07278, EC 2.4.1.117
   dolichyl-phosphate + UDP-glucose => dolichyl-D-glucosyl-phosphate + UDP  (endoplasmic reticulum)
   Genes: ALG5
   KEGG R01005; MetaNetX MNXR106784

17. MAR07280, EC 2.4.1.265
   dolichyl-D-glucosyl-phosphate + G10598 => dolichyl-phosphate + G10599 + H+  (endoplasmic reticulum)
   Genes: ALG8
   KEGG R06263; MetaNetX MNXR110097

18. MAR07281, EC 2.4.1.256
   dolichyl-D-glucosyl-phosphate + G10599 => (Glc)3 (GlcNAc)2 (Man)9 (PP-Dol)1 + dolichyl-phosphate + H+  (endoplasmic reticulum)
   Genes: ALG10 or ALG10B or ALG8
   KEGG R06264; MetaNetX MNXR110098

19. MAR07285, EC 2.4.99.18
   (Glc)3 (GlcNAc)2 (Man)9 (PP-Dol)1 + [protein]-L-asparagine => (alpha-D-Glucosyl)3-(alpha-D-mannosyl)8-beta-D-mannosyl-diacetylchitobiosyl-L-asparagine (protein) + dolichyl-diphosphate + H+  (endoplasmic reticulum)
   Genes: (RPN2 and DAD1 and STT3A and RPN1 and DDOST) or (TUSC3 and RPN2 and DAD1 and STT3B and RPN1 and DDOST)
   MetaNetX MNXR97691

20. MAR07286, EC 3.2.1.106
   (alpha-D-Glucosyl)3-(alpha-D-mannosyl)8-beta-D-mannosyl-diacetylchitobiosyl-L-asparagine (protein) + H2O => (alpha-D-Glucosyl)2-(alpha-D-mannosyl)8-beta-D-mannosyl-diacetylchitobiosyl-L-asparagine (protein) + glucose  (endoplasmic reticulum)
   Genes: MOGS
   MetaNetX MNXR101502

21. MAR07287, EC 3.2.1.84
   (alpha-D-Glucosyl)2-(alpha-D-mannosyl)8-beta-D-mannosyl-diacetylchitobiosyl-L-asparagine (protein) + H2O => (alpha-D-Glucosyl)-(alpha-D-mannosyl)8-beta-D-mannosyl-diacetylchitobiosyl-L-asparagine (protein) + glucose  (endoplasmic reticulum)
   Genes: GANAB
   MetaNetX MNXR101506

22. MAR07288
   (alpha-D-Glucosyl)-(alpha-D-mannosyl)8-beta-D-mannosyl-diacetylchitobiosyl-L-asparagine (protein) + H2O => glucosyl-(alpha-D-mannosyl)7-beta-D-mannosyl-diacetylchitobiosyl-L-asparagine, isoform C (protein) + mannose  (endoplasmic reticulum)
   MetaNetX MNXR101381 Closed in the default model.

23. MAR07291, EC 3.2.1.113
   glucosyl-(alpha-D-mannosyl)7-beta-D-mannosyl-diacetylchitobiosyl-L-asparagine, isoform C (protein) + H2O => glucosyl-(alpha-D-mannosyl)6-beta-D-mannosyl-diacetylchitobiosyl-L-asparagine (protein) + mannose  (endoplasmic reticulum)
   Genes: MAN1A1 or MAN1C1 or MAN1B1 or MAN1A2
   MetaNetX MNXR101378 Closed in the default model.

24. MAR07289, EC 3.2.1.113
   (alpha-D-Glucosyl)-(alpha-D-mannosyl)8-beta-D-mannosyl-diacetylchitobiosyl-L-asparagine (protein) + H2O => glucosyl-(alpha-D-mannosyl)7-beta-D-mannosyl-diacetylchitobiosyl-L-asparagine, isoform B (protein) + mannose  (endoplasmic reticulum)
   Genes: MAN1A1 or MAN1C1 or MAN1B1 or MAN1A2
   MetaNetX MNXR101379

25. MAR07292
   glucosyl-(alpha-D-mannosyl)7-beta-D-mannosyl-diacetylchitobiosyl-L-asparagine, isoform B (protein) + H2O => glucosyl-(alpha-D-mannosyl)6-beta-D-mannosyl-diacetylchitobiosyl-L-asparagine (protein) + mannose  (endoplasmic reticulum)
   MetaNetX MNXR101380

26. MAR07290
   (alpha-D-Glucosyl)-(alpha-D-mannosyl)8-beta-D-mannosyl-diacetylchitobiosyl-L-asparagine (protein) + H2O => (alpha-D-mannosyl)8-beta-D-mannosyl-diacetylchitobiosyl-L-asparagine (protein) + glucose  (endoplasmic reticulum)
   MetaNetX MNXR101511 Closed in the default model.

27. MAR07293, EC 3.2.1.113
   (alpha-D-mannosyl)8-beta-D-mannosyl-diacetylchitobiosyl-L-asparagine (protein) + H2O => (alpha-D-mannosyl)7-beta-D-mannosyl-diacetylchitobiosyl-L-asparagine, isoform B (protein) + mannose  (endoplasmic reticulum)
   Genes: MAN1A1 or MAN1C1 or MAN1B1 or MAN1A2
   MetaNetX MNXR101652 Closed in the default model.

28. MAR08691
   dolichyl-diphosphate + H2O => dolichyl-phosphate + H+ + Pi  (endoplasmic reticulum)
   Genes: DOLPP1
   KEGG R01004; MetaNetX MNXR106783

29. MAR08692
   dolichyl-D-glucosyl-phosphate + H2O => dolichyl-phosphate + glucose + H+  (endoplasmic reticulum)
   MetaNetX MNXR97703 Closed in the default model.

30. MAR07275, EC 2.4.1.259
   dolichyl-phosphate-D-mannose + G10595 => dolichyl-phosphate + G10596 + H+  (endoplasmic reticulum)
   Genes: (DPM1 and DPM2 and DPM3) or ALG9
   KEGG R06259; MetaNetX MNXR110093

31. MAR07276, EC 2.4.1.260
   dolichyl-phosphate-D-mannose + G10596 => dolichyl-phosphate + G10597 + H+  (endoplasmic reticulum)
   Genes: ALG12 or ALG3
   KEGG R06260; MetaNetX MNXR110094

32. MAR07277, EC 2.4.1.261
   dolichyl-phosphate-D-mannose + G10597 => dolichyl-phosphate + G00007 + H+  (endoplasmic reticulum)
   Genes: ALG9
   KEGG R06261; MetaNetX MNXR110095

33. MAR07301
   (alpha-D-Glucosyl)3-(alpha-D-mannosyl)8-beta-D-mannosyl-diacetylchitobiosyl-L-asparagine (protein) + 4 H2O => (alpha-D-mannosyl)7-beta-D-mannosyl-diacetylchitobiosyl-L-asparagine, isoform A (protein) + 3 glucose + mannose  (Golgi apparatus)
   MetaNetX MNXR97928 Closed in the default model.

34. MAR07310, EC 3.2.1.113
   (alpha-D-mannosyl)7-beta-D-mannosyl-diacetylchitobiosyl-L-asparagine, isoform A (protein) + H2O => (alpha-D-mannosyl)6-beta-D-mannosyl-diacetylchitobiosyl-L-asparagine (protein) (A) + mannose  (Golgi apparatus)
   Genes: MAN1A1 or MAN1C1 or MAN1B1 or MAN1A2
   MetaNetX MNXR101646 Closed in the default model.

35. MAR07315, EC 3.2.1.113
   (alpha-D-mannosyl)6-beta-D-mannosyl-diacetylchitobiosyl-L-asparagine (protein) (A) + H2O => (alpha-D-mannosyl)5-beta-D-mannosyl-diacetylchitobiosyl-L-asparagine (protein) (C) + mannose  (Golgi apparatus)
   Genes: MAN1A1 or MAN1C1 or MAN1B1 or MAN1A2
   MetaNetX MNXR101644 Closed in the default model.

36. MAR07320, EC 3.2.1.113
   (alpha-D-mannosyl)5-beta-D-mannosyl-diacetylchitobiosyl-L-asparagine (protein) (C) + H2O => (alpha-D-mannosyl)4-beta-D-mannosyl-diacetylchitobiosyl-L-asparagine (protein) + mannose  (Golgi apparatus)
   Genes: MAN1A1 or MAN1C1 or MAN1B1 or MAN1A2
   MetaNetX MNXR101638 Closed in the default model.

37. MAR07323, EC 2.4.1.101
   (alpha-D-mannosyl)4-beta-D-mannosyl-diacetylchitobiosyl-L-asparagine (protein) + UDP-N-acetylglucosamine => H+ + nm4masn + UDP  (Golgi apparatus)
   Genes: MGAT1
   MetaNetX MNXR101288

38. MAR07324, EC 3.2.1.114
   2 H2O + nm4masn => 2 mannose + nm2masn  (Golgi apparatus)
   Genes: MAN2A1 or MAN2A2
   MetaNetX MNXR101283

39. MAR07325, EC 2.4.1.143
   nm2masn + UDP-N-acetylglucosamine => H+ + n2m2masn + UDP  (Golgi apparatus)
   Genes: MGAT2
   MetaNetX MNXR101310

40. MAR07326, EC 2.4.1.144
   n2m2masn + UDP-N-acetylglucosamine => H+ + n2m2nmasn + UDP  (Golgi apparatus)
   Genes: MGAT3
   KEGG R05986; MetaNetX MNXR101293, MNXR109977

41. MAR07327, EC 2.4.1.145
   n2m2masn + UDP-N-acetylglucosamine => G00020 + H+ + UDP  (Golgi apparatus)
   Genes: MGAT4A or MGAT4B or MGAT4C
   KEGG R05987; MetaNetX MNXR109978 Closed in the default model.

42. MAR07328, EC 2.4.1.155
   G00020 + UDP-N-acetylglucosamine => G00021 + H+ + UDP  (Golgi apparatus)
   Genes: MGAT5
   KEGG R05991; MetaNetX MNXR109982 Closed in the default model.

43. MAR07329, EC 2.4.1.201
   G00021 + UDP-N-acetylglucosamine => G00022 + H+ + UDP  (Golgi apparatus)
   Genes: MGAT4C
   Evidence: PMID 10570912
   KEGG R05992; MetaNetX MNXR109983 Closed in the default model.

44. MAR07332, EC 2.4.1.68
   GDP-L-fucose + n2m2masn => fn2m2masn + GDP + H+  (Golgi apparatus)
   Genes: FUT8
   MetaNetX MNXR99085 Closed in the default model.

45. MAR07333, EC 2.4.1.38
   fn2m2masn + 2 UDP-galactose => 2 H+ + l2fn2m2masn + 2 UDP  (Golgi apparatus)
   Genes: B4GALT1 or B4GALT2 or B4GALT5 or B4GALT3
   MetaNetX MNXR99822 Closed in the default model.

46. MAR07334, EC 2.4.99.1
   2 CMP-N-acetylneuraminate + l2fn2m2masn => 2 CMP + 2 H+ + PA6  (Golgi apparatus)
   Genes: ST6GAL1 or ST6GAL2
   MetaNetX MNXR104148 Closed in the default model.

47. MAR08693, EC 2.4.1.145
   n2m2masn + UDP-N-acetylglucosamine => H+ + n3m2masn + UDP  (Golgi apparatus)
   Genes: MGAT4A or MGAT4B or MGAT4C
   MetaNetX MNXR101292 Closed in the default model.

48. MAR08694, EC 2.4.1.155
   n3m2masn + UDP-N-acetylglucosamine => H+ + n4m2masn + UDP  (Golgi apparatus)
   Genes: MGAT5
   MetaNetX MNXR101308 Closed in the default model.

49. MAR08695
   n4m2masn + UDP-N-acetylglucosamine => H+ + n5m2masn + UDP  (Golgi apparatus)
   MetaNetX MNXR101304 Closed in the default model.

50. MAR07313, EC 3.2.1.113
   (alpha-D-mannosyl)7-beta-D-mannosyl-diacetylchitobiosyl-L-asparagine, isoform A (protein) + H2O => (alpha-D-mannosyl)6-beta-D-mannosyl-diacetylchitobiosyl-L-asparagine (protein) (C) + mannose  (Golgi apparatus)
   Genes: MAN1A1 or MAN1C1 or MAN1B1 or MAN1A2
   MetaNetX MNXR101649 Closed in the default model.

51. MAR07319, EC 3.2.1.113
   (alpha-D-mannosyl)6-beta-D-mannosyl-diacetylchitobiosyl-L-asparagine (protein) (C) + H2O => (alpha-D-mannosyl)5-beta-D-mannosyl-diacetylchitobiosyl-L-asparagine (protein) (C) + mannose  (Golgi apparatus)
   Genes: MAN1A1 or MAN1C1 or MAN1B1 or MAN1A2
   MetaNetX MNXR101645 Closed in the default model.

52. MAR07302
   (alpha-D-Glucosyl)2-(alpha-D-mannosyl)8-beta-D-mannosyl-diacetylchitobiosyl-L-asparagine (protein) + 3 H2O => (alpha-D-mannosyl)7-beta-D-mannosyl-diacetylchitobiosyl-L-asparagine, isoform A (protein) + 2 glucose + mannose  (Golgi apparatus)
   MetaNetX MNXR97927 Closed in the default model.

53. MAR07303
   (alpha-D-Glucosyl)-(alpha-D-mannosyl)8-beta-D-mannosyl-diacetylchitobiosyl-L-asparagine (protein) + 2 H2O => (alpha-D-mannosyl)7-beta-D-mannosyl-diacetylchitobiosyl-L-asparagine, isoform A (protein) + glucose + mannose  (Golgi apparatus)
   MetaNetX MNXR97926 Closed in the default model.

54. MAR07304
   glucosyl-(alpha-D-mannosyl)7-beta-D-mannosyl-diacetylchitobiosyl-L-asparagine, isoform C (protein) + 2 H2O => (alpha-D-mannosyl)6-beta-D-mannosyl-diacetylchitobiosyl-L-asparagine (protein) (C) + glucose + mannose  (Golgi apparatus)
   MetaNetX MNXR97929 Closed in the default model.

55. MAR07305
   glucosyl-(alpha-D-mannosyl)7-beta-D-mannosyl-diacetylchitobiosyl-L-asparagine, isoform B (protein) + 2 H2O => (alpha-D-mannosyl)6-beta-D-mannosyl-diacetylchitobiosyl-L-asparagine (protein) (B2) + glucose + mannose  (Golgi apparatus)
   MetaNetX MNXR97930 Closed in the default model.

56. MAR07317, EC 3.2.1.113
   (alpha-D-mannosyl)6-beta-D-mannosyl-diacetylchitobiosyl-L-asparagine (protein) (B2) + H2O => (alpha-D-mannosyl)5-beta-D-mannosyl-diacetylchitobiosyl-L-asparagine (protein) (B1) + mannose  (Golgi apparatus)
   Genes: MAN1A1 or MAN1C1 or MAN1B1 or MAN1A2
   MetaNetX MNXR101642 Closed in the default model.

57. MAR07321, EC 3.2.1.113
   (alpha-D-mannosyl)5-beta-D-mannosyl-diacetylchitobiosyl-L-asparagine (protein) (B1) + H2O => (alpha-D-mannosyl)4-beta-D-mannosyl-diacetylchitobiosyl-L-asparagine (protein) + mannose  (Golgi apparatus)
   Genes: MAN1A1 or MAN1C1 or MAN1B1 or MAN1A2
   MetaNetX MNXR101639

58. MAR07318, EC 3.2.1.113
   (alpha-D-mannosyl)6-beta-D-mannosyl-diacetylchitobiosyl-L-asparagine (protein) (B2) + H2O => (alpha-D-mannosyl)5-beta-D-mannosyl-diacetylchitobiosyl-L-asparagine (protein) (B2) + mannose  (Golgi apparatus)
   Genes: MAN1A1 or MAN1C1 or MAN1B1 or MAN1A2
   MetaNetX MNXR101643 Closed in the default model.

59. MAR07322, EC 3.2.1.113
   (alpha-D-mannosyl)5-beta-D-mannosyl-diacetylchitobiosyl-L-asparagine (protein) (B2) + H2O => (alpha-D-mannosyl)4-beta-D-mannosyl-diacetylchitobiosyl-L-asparagine (protein) + mannose  (Golgi apparatus)
   Genes: MAN1A1 or MAN1C1 or MAN1B1 or MAN1A2
   MetaNetX MNXR101640 Closed in the default model.

60. MAR07306
   glucosyl-(alpha-D-mannosyl)6-beta-D-mannosyl-diacetylchitobiosyl-L-asparagine (protein) + 2 H2O => (alpha-D-mannosyl)5-beta-D-mannosyl-diacetylchitobiosyl-L-asparagine (protein) (B1) + glucose + mannose  (Golgi apparatus)
   MetaNetX MNXR97931

61. MAR07308, EC 3.2.1.113
   (alpha-D-mannosyl)8-beta-D-mannosyl-diacetylchitobiosyl-L-asparagine (protein) + H2O => (alpha-D-mannosyl)7-beta-D-mannosyl-diacetylchitobiosyl-L-asparagine, isoform A (protein) + mannose  (Golgi apparatus)
   Genes: MAN1A1 or MAN1C1 or MAN1B1 or MAN1A2
   MetaNetX MNXR101651 Closed in the default model.

62. MAR07309, EC 3.2.1.113
   (alpha-D-mannosyl)8-beta-D-mannosyl-diacetylchitobiosyl-L-asparagine (protein) + H2O => (alpha-D-mannosyl)7-beta-D-mannosyl-diacetylchitobiosyl-L-asparagine, isoform C (protein) + mannose  (Golgi apparatus)
   Genes: MAN1A1 or MAN1C1 or MAN1B1 or MAN1A2
   MetaNetX MNXR101653 Closed in the default model.

63. MAR07314, EC 3.2.1.113
   (alpha-D-mannosyl)7-beta-D-mannosyl-diacetylchitobiosyl-L-asparagine, isoform C (protein) + H2O => (alpha-D-mannosyl)6-beta-D-mannosyl-diacetylchitobiosyl-L-asparagine (protein) (C) + mannose  (Golgi apparatus)
   Genes: MAN1A1 or MAN1C1 or MAN1B1 or MAN1A2
   MetaNetX MNXR101650 Closed in the default model.

64. MAR07311, EC 3.2.1.113
   (alpha-D-mannosyl)7-beta-D-mannosyl-diacetylchitobiosyl-L-asparagine, isoform B (protein) + H2O => (alpha-D-mannosyl)6-beta-D-mannosyl-diacetylchitobiosyl-L-asparagine (protein) (B1) + mannose  (Golgi apparatus)
   Genes: MAN1A1 or MAN1C1 or MAN1B1 or MAN1A2
   MetaNetX MNXR101647 Closed in the default model.

65. MAR07316, EC 3.2.1.113
   (alpha-D-mannosyl)6-beta-D-mannosyl-diacetylchitobiosyl-L-asparagine (protein) (B1) + H2O => (alpha-D-mannosyl)5-beta-D-mannosyl-diacetylchitobiosyl-L-asparagine (protein) (B1) + mannose  (Golgi apparatus)
   Genes: MAN1A1 or MAN1C1 or MAN1B1 or MAN1A2
   MetaNetX MNXR101641 Closed in the default model.

66. MAR07312, EC 3.2.1.113
   (alpha-D-mannosyl)7-beta-D-mannosyl-diacetylchitobiosyl-L-asparagine, isoform B (protein) + H2O => (alpha-D-mannosyl)6-beta-D-mannosyl-diacetylchitobiosyl-L-asparagine (protein) (B2) + mannose  (Golgi apparatus)
   Genes: MAN1A1 or MAN1C1 or MAN1B1 or MAN1A2
   MetaNetX MNXR101648 Closed in the default model.

67. MAR07580, EC 3.2.1.51
   H2O + PA6 => 6-deoxy-L-galactose + de-Fuc form of PA6  (extracellular)
   Genes: FUCA2 or FUCA1
   MetaNetX MNXR99684 Closed in the default model.

68. MAR07582, EC 3.2.1.51
   H2O + PA6 => 6-deoxy-L-galactose + de-Fuc form of PA6  (lysosome)
   Genes: FUCA2 or FUCA1
   MetaNetX MNXR99684 Closed in the default model.

69. MAR07574, EC 3.5.1.26
   de-Fuc form of PA6 + H2O => [protein]-L-asparagine + de-Fuc form of PA6 (wo peptide linkage)  (lysosome)
   Genes: AGA
   MetaNetX MNXR100045 Closed in the default model.

70. MAR07575, EC 3.2.1.96
   de-Fuc form of PA6 (wo peptide linkage) + H2O => de-Fuc, GlcNAc removed PA6 (wo peptide linkage) + N-acetylglucosamine  (lysosome)
   Genes: ENGASE
   MetaNetX MNXR97919

71. MAR07576, EC 3.4.16.5, 3.2.1.18, 3.2.1.23
   de-Fuc, GlcNAc removed PA6 (wo peptide linkage) + 2 H2O => l2n2m2mn + 2 N-acetylneuraminate  (lysosome)
   Genes: CTSA or NEU2 or NEU3 or GLB1 or NEU4 or NEU1
   MetaNetX MNXR104385

72. MAR07577, EC 3.1.6.4, 3.2.1.18, 3.2.1.23, 3.4.16.5
   2 H2O + l2n2m2mn => 2 galactose + n2m2mn  (lysosome)
   Genes: CTSA and GALNS and GLB1 and NEU1
   MetaNetX MNXR99944

73. MAR07578, EC 3.2.1.52
   2 H2O + n2m2mn => (alpha-D-mannosyl)2-beta-D-mannosyl-N-acetylglucosamine + 2 N-acetylglucosamine  (lysosome)
   Genes: HEXB or HEXD or HEXA
   MetaNetX MNXR95629

74. MAR07428, EC 3.2.1.24
   (alpha-D-mannosyl)2-beta-D-mannosyl-N-acetylglucosamine + 2 H2O => beta-1,4-mannose-N-acetylglucosamine + 2 mannose  (lysosome)
   Genes: MAN2B2 or MAN2B1 or MAN2C1
   MetaNetX MNXR96148

75. MAR07429, EC 3.2.1.25
   beta-1,4-mannose-N-acetylglucosamine + H2O => mannose + N-acetylglucosamine  (lysosome)
   Genes: MANBA
   MetaNetX MNXR96372

76. MAR07585, EC 3.5.1.26
   H2O + n2m2nmasn => [protein]-L-asparagine + n2m2nm  (lysosome)
   Genes: AGA
   MetaNetX MNXR100043

77. MAR07586
   H2O + n2m2nm => n2m2nmn + N-acetylglucosamine  (lysosome)
   Genes: ENGASE
   MetaNetX MNXR97920

78. MAR07587, EC 3.2.1.52
   3 H2O + n2m2nmn => (alpha-D-mannosyl)2-beta-D-mannosyl-N-acetylglucosamine + 3 N-acetylglucosamine  (lysosome)
   Genes: HEXB or HEXD or HEXA
   MetaNetX MNXR95627

79. MAR01532, EC 2.5.1.10
   PPi + trans,trans,cis-geranyl-geranyl-pp <=> dimethylallyl-PP + farnesyl-PP  (cytosol)
   Genes: GGPS1 or FDPS
   Evidence: PMID 9741684, 9054372
   MetaNetX MNXR103887

80. Farnesyltranstransferase (Trans, Trans, Cis-Geranylgeranyl Diphosphate-Generating) (MAR11409), EC 6.3.2.17
   farnesyl-PP + isopentenyl-pPP => PPi + trans,trans,cis-geranyl-geranyl-pp  (cytosol)
   MetaNetX MNXR99666

81. MAR07254, EC 2.5.1.87
   16 isopentenyl-pPP + trans,trans,cis-geranyl-geranyl-pp => dehydrodolichol-diphosphate + 16 PPi  (cytosol)
   Genes: DHDDS
   KEGG R05556; MetaNetX MNXR100138, MNXR109678 Closed in the default model.

82. MAR07258
   dehydrodolichol-diphosphate + H2O => dehydrodolichol-phosphate + H+ + Pi  (cytosol)
   MetaNetX MNXR97229 Closed in the default model.

83. MAR07259
   dehydrodolichol-phosphate + H2O => dehydrodolichol + Pi  (cytosol)
   MetaNetX MNXR97232 Closed in the default model.

84. MAR07260
   dehydrodolichol + H+ + NADPH => dolichol + NADP+  (cytosol)
   MetaNetX MNXR97235 Closed in the default model.